One subsystem of SRR9274808.asm1 (Gibbons-Lab/2021_microbiome_course_data), a genome-scale metabolic model of an organism or community that the file does not name: 13 reactions and 14 genes.
The model file names no subsystems; reactions are grouped by the subsystem or pathway that their identifiers have in BiGG, VMH, KEGG or MetaCyc, so a group may be only a fragment of its pathway.

reaction | equation | compartment | EC | gene rule | PMID
Beta-glucosidase | Cellobiose + H2O <-> 2 D-Glucose | cytosol | 3.2.1.21, 3.2.1.74 | k141_43_4 or k141_43_7 or k141_51_89 | -
Maltose 6  phosphate glucosidase | H2O + Maltose 6'-phosphate <-> D-Glucose 6-phosphate + D-Glucose | cytosol | 3.2.1.122 | k141_51_89 | -
Beta-glucoside kinase | ATP + Cellobiose + H2O -> ADP + D-Glucose 6-phosphate + D-Glucose + H+ | cytosol | - | k141_44_234 | -
FFSD_2 | H2O + Sucrose 6-phosphate -> Beta-D-fructose + D-Glucose 6-phosphate | cytosol | - | k141_23_229 | -
RXN-12960 | ATP + Maltose <-> ADP + H+ + Alpha-maltose 1-phosphate | cytosol | - | k141_22_10 | -
Maltosyltransferase  4 units specific | 2 Alpha-maltose 1-phosphate -> Glycogen 4 units linear glucan + 2 Phosphate | cytosol | - | k141_14_58 | -
1 4 alpha glucan branching enzyme  glyg4n   bglyg4n | Glycogen 4 units linear glucan -> Branching glycogen 4 units | cytosol | - | k141_26_13 | -
Glycogen phosphorylase  4 units | Branching glycogen 4 units + 4 Phosphate -> 4 D-Glucose 1-phosphate | cytosol | - | k141_51_39 | -
Glycogen debranching enzyme  bglyg4n   glyg4n | Branching glycogen 4 units -> Glycogen 4 units linear glucan | cytosol | - | k141_26_29 | -
Glycogen phosphorylase  4 units | Glycogen 4 units linear glucan + 4 Phosphate -> 4 D-Glucose 1-phosphate | cytosol | - | k141_51_39 | -
Isoamylase | Branching glycogen 4 units + H2O -> Maltotetraose | cytosol | - | k141_26_29 | -
Alpha glucosidase | H2O + Maltose -> 2 D-Glucose | cytosol | 3.2.1.20 | k141_19_18 or k141_19_51 or k141_2_185 | -
MNXR86162 | Maltose + Phosphate -> H2O + Maltose 6'-phosphate | cytosol | - | k141_51_62 | -

Subsystem: Starch and sucrose metabolism